KBase model GCF_000014385.1: Starch and sucrose metabolism
Organism: Oenococcus oeni PSU-1
7 reactions and 5 genes.
The model file names no subsystems; reactions are grouped by the subsystem or pathway that their identifiers have in BiGG, VMH, KEGG or MetaCyc, so a group may be only a fragment of its pathway.

reaction | equation | compartment | EC | gene rule | PMID
cellobiose glucohydrolase | H2O + CELB -> 2 beta-D-Glucose | cytosol | 3.2.1.21 | OEOE_RS07570 | -
beta-D-Glucose 1-phosphate 1,6-phosphomutase | beta-D-Glucose 1-phosphate <-> beta-D-Glucose 6-phosphate | cytosol | 5.4.2.6 | OEOE_RS01525 | -
alpha,alpha-Trehalose-6-phosphate phosphoglucohydrolase | H2O + Trehalose 6-phosphate <-> D-Glucose + D-glucose-6-phosphate | cytosol | 3.2.1.122, 3.2.1.93 | OEOE_RS06445 | -
Maltodextrin glucosidase (maltotriose) | H2O + Amylotriose <-> D-Glucose + Maltose | cytosol | 2.4.1.8, 3.2.1.20 | OEOE_RS00185 | -
maltose glucohydrolase | H2O + Maltose -> 2 D-Glucose | cytosol | 3.2.1.20 | OEOE_RS00185 | -
cellobiose glucohydrolase | H2O + CELB -> 2 D-Glucose | cytosol | 3.2.1.21, 3.2.1.74 | OEOE_RS07570 | -
sucrose:phosphate alpha-D-glucosyltransferase | Phosphate + Sucrose <-> D-Fructose + Glucose-1-phosphate | cytosol | 2.4.1.7 | OEOE_RS08575 | -

Genes: OEOE_RS00185, OEOE_RS07570, OEOE_RS01525, OEOE_RS06445, OEOE_RS08575